AGORA2 Haemophilus influenzae Rd KW20: Cell wall biosynthesis
Organism: Haemophilus influenzae Rd KW20
42 reactions and 18 genes.
Reactions are grouped by the subsystem they have in other AGORA2 strains.

1. glucosamine-1-phosphate N-acetyltransferase, EC 2.3.1.157
   Acetyl-CoA + D-Glucosamine 1-phosphate => N-Acetyl-D-glucosamine 1-phosphate + CoA + H+  (cytoplasm)
   Genes: 71421.8.670_5_4.peg
   MetaNetX MNXR2417

2. glutamine synthetase (uaaAgld), EC 6.3.1.2
   ATP + Ammonium + Undecaprenyl-diphospho-N-acetylmuramoyl-(N-acetylglucosamine)-L-alanyl-D-glutamyl-L-lysyl-D-alanyl-D-alanine => ADP + H+ + phosphate + Undecaprenyl-diphospho-N-acetylmuramoyl-(N-acetylglucosamine)-L-alanyl-D-glutaminyl-L-lysyl-D-alanyl-D-alanine  (cytoplasm)
   Genes: HI0865
   MetaNetX MNXR83019

3. Hexadecanoyl(palmitoyl)-glycerol-3-phosphate O-acyltransferase
   Glycerol 3-phosphate + fa6coa,Iso-C16:0 CoA Isohexadecanoyl-CoA <=> 1-hexadecanoyl-sn-glycerol 3-phosphate + CoA  (cytoplasm)
   Genes: HI0748 or (HI0266 and unknown gene)
   MetaNetX MNXR80496

4. phosphoglucosamine mutase, EC 5.4.2.10
   D-Glucosamine 1-phosphate <=> D-Glucosamine 6-phosphate  (cytoplasm)
   Genes: 71421.8.1389_3.peg or 71421.8.1529_3.peg
   MetaNetX MNXR4183

5. Polyglycerol-phosphate alpha-glucosyltransferase
   Prenol-45n teichoic acid + 45 UDPglucose <=> 45 H+ + Prenol-45n teichoic acid-glucose substituted + 45 UDP  (cytoplasm)
   Genes: HI1698
   MetaNetX MNXR80491

6. Stearoyl-glycerol-3-phosphate O-acyltransferase
   Glycerol 3-phosphate + Stearoyl-CoA (n-C18:0CoA) => 1-octadecanoyl-sn-glycerol 3-phosphate + CoA  (cytoplasm)
   Genes: HI0748 or (HI0266 and unknown gene)
   MetaNetX MNXR92341

7. Tetradecanoyl-CoA(myristoyl)-glycerol-3-phosphate O-acyltransferase
   Glycerol 3-phosphate + Tetradecanoyl-CoA (n-C14:0CoA) <=> 1-tetradecanoyl-sn-glycerol 3-phosphate + CoA  (cytoplasm)
   Genes: HI0748 or (unknown gene and HI0266)
   MetaNetX MNXR28660

8. DTDP-4-Dehydrorhamnose 3, 5-Epimerase, EC 5.1.3.13
   dTDP-4-dehydro-6-deoxy-alpha-D-glucose(2-) => dTDP-4-dehydro-6-deoxy-L-mannose(2-)  (cytoplasm)
   MetaNetX MNXR74752

9. Myristoyl-lipoteichoic acid synthesis n=24 linked glucose substituted
   Myristoyllipoteichoic acid (n=24), linked, unsubstituted + 24 UDPglucose <=> 24 H+ + Myristoyllipoteichoic acid (n=24), linked, glucose substituted + 24 UDP  (cytoplasm)
   Genes: HI1698
   MetaNetX MNXR80535

10. Palmitoyl-lipoteichoic acid synthesis n=24 linked glucose substituted
   Palmitoyllipoteichoic acid (n=24), linked, unsubstituted + 24 UDPglucose <=> 24 H+ + Palmitoyllipoteichoic acid (n=24), linked, glucose substituted + 24 UDP  (cytoplasm)
   Genes: HI1698
   MetaNetX MNXR80534

11. Stearoyl-lipoteichoic acsd synthesis n=24 linked glucose substituted
   Stearoyllipoteichoic acid (n=24), linked, unsubstituted + 24 UDPglucose <=> 24 H+ + Stearoyllipoteichoic acid (n=24), linked, glucose substituted + 24 UDP  (cytoplasm)
   Genes: HI1698
   MetaNetX MNXR80536

12. Anteisopentadecanoyl-lipoteichoic acid synthesis n=24 linked glucose substituted
   Anteisopentadecanoyllipoteichoic acid (n=24), linked, unsubstituted + 24 UDPglucose <=> Anteisopentadecanoyllipoteichoic acid (n=24), linked, glucose substituted + 24 H+ + 24 UDP  (cytoplasm)
   Genes: HI1698
   MetaNetX MNXR80541

13. Anteisoheptadecanoyl-lipoteichoic acid synthesis n=24 linked glucose substituted
   Anteisoheptadecanoyllipoteichoic acid (n=24), linked, unsubstituted + 24 UDPglucose <=> Anteisoheptadecanoyllipoteichoic acid (n=24), linked, glucose substituted + 24 H+ + 24 UDP  (cytoplasm)
   Genes: HI1698
   MetaNetX MNXR80538

14. Isotetradecanoyl-lipoteichoic acid synthesis n=24 linked glucose substituted
   Isotetradecanoyllipoteichoic acid (n=24), linked, unsubstituted + 24 UDPglucose <=> 24 H+ + Isotetradecanoyllipoteichoic acid (n=24), linked, glucose substituted + 24 UDP  (cytoplasm)
   Genes: HI1698
   MetaNetX MNXR80539

15. Isopentadecanoyl-lipoteichoic acid synthesis n=24 linked glucose substituted
   Isopentadecanoyllipoteichoic acid (n=24), linked, unsubstituted + 24 UDPglucose <=> 24 H+ + Isopentadecanoyllipoteichoic acid (n=24), linked, glucose substituted + 24 UDP  (cytoplasm)
   Genes: HI1698
   MetaNetX MNXR80540

16. Isohexadecanoyl-lipoteichoic acid synthesis n=24 linked glucose substituted
   Isohexadecanoyllipoteichoic acid (n=24), linked, unsubstituted + 24 UDPglucose <=> 24 H+ + Isohexadecanoyllipoteichoic acid (n=24), linked, glucose substituted + 24 UDP  (cytoplasm)
   Genes: HI1698
   MetaNetX MNXR80542

17. Isoheptadecanoyl-lipoteichoic acid synthesis n=24 linked glucose substituted
   Isoheptadecanoyllipoteichoic acid (n=24), linked, unsubstituted + 24 UDPglucose <=> 24 H+ + Isoheptadecanoyllipoteichoic acid (n=24), linked, glucose substituted + 24 UDP  (cytoplasm)
   Genes: HI1698
   MetaNetX MNXR80537

18. myristoyl-lipoteichoic acid synthesis (n=24), linked, N-acetylglucosamine substituted, EC 2.7.8.-
   Myristoyllipoteichoic acid (n=24), linked, unsubstituted + 24 UDP-N-acetyl-alpha-D-glucosamine(2-) <=> 24 H+ + Myristoyllipoteichoic acid (n=24), linked, N-acetyl-D-glucosamine + 24 UDP  (cytoplasm)
   Genes: HI1716
   MetaNetX MNXR67455

19. palmitoyl-lipoteichoic acid synthesis (n=24), linked, N-acetylglucosamine substituted, EC 2.7.8.-
   Palmitoyllipoteichoic acid (n=24), linked, unsubstituted + 24 UDP-N-acetyl-alpha-D-glucosamine(2-) <=> 24 H+ + Palmitoyllipoteichoic acid (n=24), linked, N-acetyl-D-glucosamine + 24 UDP  (cytoplasm)
   Genes: HI1716
   MetaNetX MNXR67454

20. stearoyl-lipoteichoic acid synthesis (n=24), linked, N-acetylglucosamine substituted, EC 2.7.8.-
   Stearoyllipoteichoic acid (n=24), linked, unsubstituted + 24 UDP-N-acetyl-alpha-D-glucosamine(2-) <=> 24 H+ + Stearoyllipoteichoic acid (n=24), linked, N-acetyl-D-glucosamine + 24 UDP  (cytoplasm)
   Genes: HI1716
   MetaNetX MNXR67456

21. anteisopentadecanoyl-lipoteichoic acid synthesis (n=24), linked, N-acetylglucosamine substituted, EC 2.7.8.-
   Anteisopentadecanoyllipoteichoic acid (n=24), linked, unsubstituted + 24 UDP-N-acetyl-alpha-D-glucosamine(2-) <=> Anteisopentadecanoyllipoteichoic acid (n=24), linked, N-acetyl-D-glucosamine + 24 H+ + 24 UDP  (cytoplasm)
   Genes: HI1716
   MetaNetX MNXR67461

22. anteisoheptadecanoyl-lipoteichoic acid synthesis (n=24), linked, N-acetylglucosamine substituted, EC 2.7.8.-
   Anteisoheptadecanoyllipoteichoic acid (n=24), linked, unsubstituted + 24 UDP-N-acetyl-alpha-D-glucosamine(2-) <=> Anteisoheptadecanoyllipoteichoic acid (n=24), linked, N-acetyl-D-glucosamine + 24 H+ + 24 UDP  (cytoplasm)
   Genes: HI1716
   MetaNetX MNXR67458

23. isotetradecanoyl-lipoteichoic acid synthesis (n=24), linked, N-acetylglucosamine substituted, EC 2.7.8.-
   Isotetradecanoyllipoteichoic acid (n=24), linked, unsubstituted + 24 UDP-N-acetyl-alpha-D-glucosamine(2-) <=> 24 H+ + Isotetradecanoyllipoteichoic acid (n=24), linked, N-acetyl-D-glucosamine + 24 UDP  (cytoplasm)
   Genes: HI1716
   MetaNetX MNXR67459

24. isopentadecanoyl-lipoteichoic acid synthesis (n=24), linked, N-acetylglucosamine substituted, EC 2.7.8.-
   Isopentadecanoyllipoteichoic acid (n=24), linked, unsubstituted + 24 UDP-N-acetyl-alpha-D-glucosamine(2-) <=> 24 H+ + Isopentadecanoyllipoteichoic acid (n=24), linked, N-acetyl-D-glucosamine + 24 UDP  (cytoplasm)
   Genes: HI1716
   MetaNetX MNXR67460

25. isohexadecanoyl-lipoteichoic acid synthesis (n=24), linked, N-acetylglucosamine substituted, EC 2.7.8.-
   Isohexadecanoyllipoteichoic acid (n=24), linked, unsubstituted + 24 UDP-N-acetyl-alpha-D-glucosamine(2-) <=> 24 H+ + Isohexadecanoyllipoteichoic acid (n=24), linked, N-acetyl-D-glucosamine + 24 UDP  (cytoplasm)
   Genes: HI1716
   MetaNetX MNXR67462

26. isoheptadecanoyl-lipoteichoic acid synthesis (n=24), linked, N-acetylglucosamine substituted, EC 2.7.8.-
   Isoheptadecanoyllipoteichoic acid (n=24), linked, unsubstituted + 24 UDP-N-acetyl-alpha-D-glucosamine(2-) <=> 24 H+ + Isoheptadecanoyllipoteichoic acid (n=24), linked, N-acetyl-D-glucosamine + 24 UDP  (cytoplasm)
   Genes: HI1716
   MetaNetX MNXR67457

27. UDP-N-acetylenolpyruvoylglucosamine reductase, EC 1.1.1.158
   H+ + NADPH + UDP-N-acetyl-3-O-(1-carboxyvinyl)-D-glucosamine => NADP+ + UDP-N-acetylmuramate  (cytoplasm)
   Genes: HI0268
   MetaNetX MNXR55988

28. UDP-N-acetylmuramoyl-L-alanine synthetase, EC 6.3.2.8
   L-alanine + ATP + UDP-N-acetylmuramate => ADP + H+ + phosphate + UDP-N-acetylmuramoyl-L-alanine  (cytoplasm)
   Genes: HI1139
   MetaNetX MNXR55986

29. UDP-N-acetylmuramoyl-L-alanyl-D-glutamate synthetase, EC 6.3.2.9
   ATP + D-Glutamate + UDP-N-acetylmuramoyl-L-alanine => ADP + H+ + phosphate + UDP-N-acetylmuramoyl-L-alanyl-D-glutamate  (cytoplasm)
   Genes: HI1136
   MetaNetX MNXR5205

30. UDP-N-acetylmuramoyl-L-alanyl-D-glutamyl-meso-2,6-diaminopimelate synthetase, EC 6.3.2.13
   meso-2,6-Diaminoheptanedioate + ATP + UDP-N-acetylmuramoyl-L-alanyl-D-glutamate => ADP + H+ + phosphate + UDP-N-acetylmuramoyl-L-alanyl-D-gamma-glutamyl-meso-2,6-diaminopimelate  (cytoplasm)
   Genes: HI1133
   MetaNetX MNXR5186

31. UDP-N-acetylmuramoyl-L-alanyl-D-glutamyl-meso-2,6-diaminopimeloyl-D-alanyl-D-alanine synthetase, EC 6.3.2.15
   D-Alanyl-D-alanine + ATP + UDP-N-acetylmuramoyl-L-alanyl-D-gamma-glutamyl-meso-2,6-diaminopimelate => ADP + H+ + phosphate + UDP-N-acetylmuramoyl-L-alanyl-D-glutamyl-meso-2,6-diaminopimeloyl-D-alanyl-D-alanine  (cytoplasm)
   MetaNetX MNXR5251

32. phospho-N-acetylmuramoyl-pentapeptide-transferase (meso-2,6-diaminopimelate), EC 2.7.8.13
   Undecaprenyl phosphate + UDP-N-acetylmuramoyl-L-alanyl-D-glutamyl-meso-2,6-diaminopimeloyl-D-alanyl-D-alanine => Undecaprenyl-diphospho-N-acetylmuramoyl-L-alanyl-D-glutamyl-meso-2,6-diaminopimeloyl-D-alanyl-D-alanine + UMP  (cytoplasm)
   Genes: HI1135
   MetaNetX MNXR4101

33. UDP-N-acetylglucosamine-N-acetylmuramyl-(pentapeptide)pyrophosphoryl-undecaprenol N-acetylglucosamine transferase, EC 2.4.1.227
   UDP-N-acetyl-alpha-D-glucosamine(2-) + Undecaprenyl-diphospho-N-acetylmuramoyl-L-alanyl-D-glutamyl-meso-2,6-diaminopimeloyl-D-alanyl-D-alanine => H+ + Undecaprenyl-diphospho-N-acetylmuramoyl-(N-acetylglucosamine)-L-ala-D-glu-meso-2,6-diaminopimeloyl-D-ala-D-ala + UDP  (cytoplasm)
   Genes: HI1138
   MetaNetX MNXR55985

34. glutamine synthetase (uaagmda), EC 6.3.1.2
   ATP + Ammonium + Undecaprenyl-diphospho-N-acetylmuramoyl-(N-acetylglucosamine)-L-ala-D-glu-meso-2,6-diaminopimeloyl-D-ala-D-ala => ADP + H+ + phosphate + Undecaprenyl-diphospho-N-acetylmuramoyl-(N-acetylglucosamine)-L-alanyl-D-glutaminyl-meso-2,6-diaminopimeloyl-D-alanyl-D-alanine  (cytoplasm)
   Genes: HI0865
   MetaNetX MNXR83021

35. Peptidoglycan subunit synthesis
   Peptidoglycan polymer (n-1 subunits) + H+ + Undecaprenyl-diphospho-N-acetylmuramoyl-(N-acetylglucosamine)-L-ala-D-glu-meso-2,6-diaminopimeloyl-D-ala-D-ala => Peptidoglycan polymer (n subunits) + CO2 + Undecaprenyl diphosphate  (cytoplasm)
   Genes: HI1725 or HI0440
   MetaNetX MNXR67415

36. undecaprenyl-diphosphatase, EC 3.6.1.27
   H2O + Undecaprenyl diphosphate => H+ + phosphate + Undecaprenyl phosphate  (cytoplasm)
   MetaNetX MNXR55989

37. UDP-N-acetylglucosamine:undecaprenylphosphate N-acetylglucosamine -1-phosphate transferase, EC 2.7.8.33
   UDP-N-acetyl-alpha-D-glucosamine(2-) + Undecaprenyl phosphate => UMP + Undecaprenyl diphospho N-acetyl-glucosamine  (cytoplasm)
   Genes: HI1716
   MetaNetX MNXR81467

38. phospho-N-acetylmuramoyl-pentapeptide-transferase (gamma-glutamate), EC 2.7.8.13
   UDP-N-acetylmuramoyl-L-alanyl-gamma-D-glutamyl-L-lysyl-D-alanyl-D-alanine + Undecaprenyl phosphate => Undecaprenyl-diphospho-N-acetylmuramoyl-L-alanyl-gamma-D-glutamyl-L-lysyl-D-alanyl-D-alanine + UMP  (cytoplasm)
   Genes: HI1135
   MetaNetX MNXR55822

39. UDP-N-acetylglucosamine-N-acetylmuramyl-(pentapeptide)pyrophosphoryl-undecaprenol N-acetylglucosamine transferase, EC 2.4.1.227
   Undecaprenyl-diphospho-N-acetylmuramoyl-L-alanyl-gamma-D-glutamyl-L-lysyl-D-alanyl-D-alanine + UDP-N-acetyl-alpha-D-glucosamine(2-) => H+ + Undecaprenyl-diphospho-N-acetylmuramoyl-(N-acetylglucosamine)-L-alanyl-gamma-D-glutamyl-L-lysyl-D-alanyl-D-alanine + UDP  (cytoplasm)
   Genes: HI1138
   MetaNetX MNXR55984

40. glutamine synthetase (uaaGgla), EC 6.3.1.2
   ATP + Ammonium + Undecaprenyl-diphospho-N-acetylmuramoyl-(N-acetylglucosamine)-L-alanyl-gamma-D-glutamyl-L-lysyl-D-alanyl-D-alanine => ADP + H+ + phosphate + Undecaprenyl-diphospho-N-acetylmuramoyl-(N-acetylglucosamine)-L-alanyl-D-isoglutaminyl-L-lysyl-D-alanyl-D-alanine  (cytoplasm)
   Genes: HI0865
   MetaNetX MNXR83020

41. Undecaprenyl diphosphate synthase, EC 2.5.1.31
   Farnesyl diphosphate + 8 Isopentenyl diphosphate => 8 Diphosphate + Undecaprenyl diphosphate  (cytoplasm)
   Genes: HI0920
   MetaNetX MNXR55990

42. URFGTT, EC 2.1.1.-
   2-Octaprenyl-6-methoxy-1,4-benzoquinone + S-Adenosyl-L-methionine => 2-Octaprenyl-3-methyl-6-methoxy-1,4-benzoquinone + S-Adenosyl-L-homocysteine + H+  (cytoplasm)
   Genes: 71421.8.97_13.peg
   MetaNetX MNXR56039

Genes: HI1716, 71421.8.670_5_4.peg, HI0865, HI0748, HI0266, HI1135, HI1725, HI0440, 71421.8.1389_3.peg, 71421.8.1529_3.peg, HI1698, HI1133, HI1138, HI1136, HI1139, HI0268, HI0920, 71421.8.97_13.peg